Pentose phosphate pathway in an organism or community that the file does not name
Subsystem of S37_minglc_871_04-11-2021 (andreas-wagner-uzh/community-assembly-2022), a genome-scale metabolic model of an organism or community that the file does not name. It holds 6 reactions.
The model file names no subsystems; reactions are grouped by the subsystem or pathway that their identifiers have in BiGG, VMH, KEGG or MetaCyc, so a group may be only a fragment of its pathway.

- Glyceraldehyde3-phosphate + s7p <-> D-fructose-6-phosphate + D-Erythrose4-phosphate in the cytosol. Sedoheptulose-7-phosphate:D-glyceraldehyde-3-phosphate, no gene assigned.
- O2 + beta-D-Glucose -> H2O2 + Gluconolactone in the cytosol. beta-D-Glucose:oxygen 1-oxidoreductase, no gene assigned.
- H2O + Gluconolactone -> glcn in the cytosol. D-Glucono-1,5-lactone lactonohydrolase, no gene assigned.
- glcn -> H2O + 2ddglcn in the cytosol. D-gluconate hydro-lyase, no gene assigned.
- 2ddglcn <-> Pyruvate + glyald in the cytosol. 2-dehydro-3-deoxy-D-gluconate D-glyceraldehyde-lyase (pyruvate-forming), no gene assigned.
- NADP + glcn <-> NADPH + H+ + 2dhguln in the cytosol. D-gluconate:NADP+ oxidoreductase, no gene assigned.